# Biosynthesis of cofactors - Rickettsia prowazekii Breinl
KEGG pathway rpl01240
Organism: Rickettsia prowazekii Breinl (Prokaryotes > Bacteria > Alphaproteobacteria > Rickettsia)
Derived from the reference map by orthology, which does not show that the pathway is active here.
Class: Pathway map

[Pyrimidine ribonucleotide biosynthesis, UMP => UDP/UTP,CDP/CTP (module M00052, complete in this genome)]
Step 1: UMP <=> UDP. ATP + UMP <=> ADP + UDP (R00158, EC 2.7.4.22). Catalysed by uridylate kinase: H375_4720.
Step 2: UDP <=> UTP. ATP + UDP <=> ADP + UTP (R00156, EC 2.7.4.6). Catalysed by nucleoside-diphosphate kinase: H375_5750.
Step 3: UTP => CTP. ATP + UTP + Ammonia <=> ADP + Orthophosphate + CTP (R00571, EC 6.3.4.2). Catalysed by CTP synthase: H375_2310. Alternatively: ATP + UTP + L-Glutamine + H2O <=> ADP + Orthophosphate + CTP + L-Glutamate (R00573, EC 6.3.4.2). Catalysed by CTP synthase: H375_2310.
Step 4: CTP <=> CDP. ATP + CDP <=> ADP + CTP (R00570, EC 2.7.4.6). Catalysed by nucleoside-diphosphate kinase: H375_5750.

[Lipoic acid biosynthesis, plants and bacteria, octanoyl-ACP => dihydrolipoyl-E2/H (module M00881, complete in this genome)]
Step 1: Octanoyl-[acp] => [Lipoyl-carrier protein E2]-N6-octanoyl-L-lysine. Octanoyl-[acp] + Lipoyl-carrier protein E2 <=> [Lipoyl-carrier protein E2]-N6-octanoyl-L-lysine + Acyl-carrier protein (R12427, EC 2.3.1.181). Catalysed by lipoyl(octanoyl) transferase: H375_6390.
Step 2: [Lipoyl-carrier protein E2]-N6-octanoyl-L-lysine => Enzyme N6-(dihydrolipoyl)lysine. [Lipoyl-carrier protein E2]-N6-octanoyl-L-lysine + [Fe-S] cluster scaffold protein carrying a [4Fe-4S]2+ cluster + 2 S-Adenosyl-L-methionine + 2 Reduced [2Fe-2S] ferredoxin + 8 H+ <=> Enzyme N6-(dihydrolipoyl)lysine + [Fe-S] cluster scaffold protein + 2 Hydrogen sulfide + 4 Fe2+ + 2 L-Methionine + 2 5'-Deoxyadenosine + 2 Oxidized [2Fe-2S] ferredoxin (R12423, EC 2.8.1.8). Catalysed by lipoyl synthase: H375_7830.
Step 3: From the substrate of step 1: Octanoyl-[acp] => [Glycine cleavage system H]-N6-octanoyl-L-lysine. Octanoyl-[acp] + Glycine cleavage system H <=> [Glycine cleavage system H]-N6-octanoyl-L-lysine + Acyl-carrier protein (R12428, EC 2.3.1.181). Catalysed by lipoyl(octanoyl) transferase: H375_6390.
Step 4: [Glycine cleavage system H]-N6-octanoyl-L-lysine => Dihydrolipoylprotein. [Glycine cleavage system H]-N6-octanoyl-L-lysine + [Fe-S] cluster scaffold protein carrying a [4Fe-4S]2+ cluster + 2 S-Adenosyl-L-methionine + 2 Reduced [2Fe-2S] ferredoxin + 8 H+ <=> Dihydrolipoylprotein + [Fe-S] cluster scaffold protein + 2 Hydrogen sulfide + 4 Fe2+ + 2 L-Methionine + 2 5'-Deoxyadenosine + 2 Oxidized [2Fe-2S] ferredoxin (R12424, EC 2.8.1.8). Catalysed by lipoyl synthase: H375_7830.

[Pimeloyl-ACP biosynthesis, BioC-BioH pathway, malonyl-ACP => pimeloyl-ACP (module M00572, partly present)]
Step 1: Malonyl-[acyl-carrier protein] => Malonyl-[acp] methyl ester. Reaction R09543. No gene is listed for this step.
Step 2: Malonyl-[acp] methyl ester => 3-Ketoglutaryl-[acp] methyl ester. Malonyl-[acp] methyl ester + Malonyl-[acyl-carrier protein] <=> 3-Ketoglutaryl-[acp] methyl ester + CO2 + Acyl-carrier protein (R10115, EC 2.3.1.179). Catalysed by 3-oxoacyl-[acyl-carrier-protein] synthase II: H375_7590.
Step 3: 3-Ketoglutaryl-[acp] methyl ester => 3-Hydroxyglutaryl-[acp] methyl ester. 3-Ketoglutaryl-[acp] methyl ester + NADPH + H+ <=> 3-Hydroxyglutaryl-[acp] methyl ester + NADP+ (R10116, EC 1.1.1.100). Catalysed by 3-oxoacyl-[acyl-carrier protein] reductase: H375_7610.
Step 4: 3-Hydroxyglutaryl-[acp] methyl ester => Enoylglutaryl-[acp] methyl ester. 3-Hydroxyglutaryl-[acp] methyl ester <=> Enoylglutaryl-[acp] methyl ester + H2O (R10117, EC 4.2.1.59). Catalysed by 3-hydroxyacyl-[acyl-carrier-protein] dehydratase: H375_6230.
Step 5: Enoylglutaryl-[acp] methyl ester => Glutaryl-[acp] methyl ester. Enoylglutaryl-[acp] methyl ester + NADPH + H+ <=> Glutaryl-[acp] methyl ester + NADP+ (R10118, EC 1.3.1.10). Catalysed by enoyl-[acyl-carrier protein] reductase I: H375_2460.
Step 6: Glutaryl-[acp] methyl ester => 3-Ketopimeloyl-[acp] methyl ester. Glutaryl-[acp] methyl ester + Malonyl-[acyl-carrier protein] <=> 3-Ketopimeloyl-[acp] methyl ester + CO2 + Acyl-carrier protein (R10119, EC 2.3.1.179). Catalysed by 3-oxoacyl-[acyl-carrier-protein] synthase II: H375_7590.
Step 7: 3-Ketopimeloyl-[acp] methyl ester => 3-Hydroxypimeloyl-[acp] methyl ester. 3-Ketopimeloyl-[acp] methyl ester + NADPH + H+ <=> 3-Hydroxypimeloyl-[acp] methyl ester + NADP+ (R10120, EC 1.1.1.100). Catalysed by 3-oxoacyl-[acyl-carrier protein] reductase: H375_7610.
Step 8: 3-Hydroxypimeloyl-[acp] methyl ester => Enoylpimeloyl-[acp] methyl ester. 3-Hydroxypimeloyl-[acp] methyl ester <=> Enoylpimeloyl-[acp] methyl ester + H2O (R10121, EC 4.2.1.59). Catalysed by 3-hydroxyacyl-[acyl-carrier-protein] dehydratase: H375_6230.
Step 9: Enoylpimeloyl-[acp] methyl ester => Pimeloyl-[acyl-carrier protein] methyl ester. Enoylpimeloyl-[acp] methyl ester + NADPH + H+ <=> Pimeloyl-[acyl-carrier protein] methyl ester + NADP+ (R10122, EC 1.3.1.10). Catalysed by enoyl-[acyl-carrier protein] reductase I: H375_2460.
Step 10: Pimeloyl-[acyl-carrier protein] methyl ester => Pimeloyl-[acyl-carrier protein]. Reaction R09725. No gene is listed for this step.

[Ubiquinone biosynthesis, prokaryotes, chorismate (+ polyprenyl-PP) => ubiquinol (module M00117, partly present)]
Step 1: Chorismate <=> 4-Hydroxybenzoate. Reaction R01302. No gene is listed for this step.
Step 2: 4-Hydroxybenzoate + all-trans-Polyprenyl diphosphate => 4-Hydroxy-3-polyprenylbenzoate. all-trans-Polyprenyl diphosphate + 4-Hydroxybenzoate <=> 4-Hydroxy-3-polyprenylbenzoate + Diphosphate (R05000, EC 2.5.1.39). Catalysed by 4-hydroxybenzoate polyprenyltransferase: H375_8460.
Step 3: 4-Hydroxy-3-polyprenylbenzoate => 2-Polyprenylphenol. 2-Polyprenylphenol + CO2 <=> 4-Hydroxy-3-polyprenylbenzoate (R04985, EC 4.1.1.98). Catalysed by 4-hydroxy-3-polyprenylbenzoate decarboxylase: H375_7030; flavin prenyltransferase: H375_730.
Step 4: 2-Polyprenylphenol => 2-Polyprenyl-6-hydroxyphenol. Reaction R08768. No gene is listed for this step.
Step 5: 2-Polyprenyl-6-hydroxyphenol => 2-Polyprenyl-6-methoxyphenol. 2-Polyprenyl-6-hydroxyphenol + S-Adenosyl-L-methionine <=> 2-Polyprenyl-6-methoxyphenol + S-Adenosyl-L-homocysteine (R08769, EC 2.1.1.222). Catalysed by 2-polyprenyl-6-hydroxyphenyl methylase / 3-demethylubiquinone-9 3-methyltransferase: H375_9110.
Step 6: 2-Polyprenyl-6-methoxyphenol => 2-Methoxy-6-all-trans-polyprenyl-1,4-benzoquinol. 2-Polyprenyl-6-methoxyphenol + Oxygen <=> 2-Methoxy-6-all-trans-polyprenyl-1,4-benzoquinol + H2O (R12658, EC 1.14.13.-). Catalysed by 2-octaprenyl-6-methoxyphenol hydroxylase: H375_540.
Step 7: 2-Methoxy-6-all-trans-polyprenyl-1,4-benzoquinol => 5-Methoxy-2-methyl-3-(all-trans-polyprenyl)benzene-1,4-diol. S-Adenosyl-L-methionine + 2-Methoxy-6-all-trans-polyprenyl-1,4-benzoquinol <=> S-Adenosyl-L-homocysteine + 5-Methoxy-2-methyl-3-(all-trans-polyprenyl)benzene-1,4-diol (R09737, EC 2.1.1.201). Catalysed by demethylmenaquinone methyltransferase / 2-methoxy-6-polyprenyl-1,4-benzoquinol methylase: H375_8520.
Step 8: 5-Methoxy-2-methyl-3-(all-trans-polyprenyl)benzene-1,4-diol => 3-Demethylubiquinol. 5-Methoxy-2-methyl-3-(all-trans-polyprenyl)benzene-1,4-diol + Reduced acceptor + Oxygen <=> 3-Demethylubiquinol + Acceptor + H2O (R12067, EC 1.14.99.60). Catalysed by 3-demethoxyubiquinol 3-hydroxylase: H375_4330.
Step 9: 3-Demethylubiquinol => Ubiquinol. S-Adenosyl-L-methionine + 3-Demethylubiquinol <=> S-Adenosyl-L-homocysteine + Ubiquinol (R12657, EC 2.1.1.64). Catalysed by 2-polyprenyl-6-hydroxyphenyl methylase / 3-demethylubiquinone-9 3-methyltransferase: H375_9110.

[Heme biosynthesis, plants and bacteria, glutamate => heme (module M00121, partly present)]
Step 1: L-Glutamate => L-Glutamyl-tRNA(Glu). Reaction R05578. No gene is listed for this step.
Step 2: L-Glutamyl-tRNA(Glu) => (S)-4-Amino-5-oxopentanoate. Reaction R04109. No gene is listed for this step.
Step 3: (S)-4-Amino-5-oxopentanoate => 5-Aminolevulinate. Reaction R02272. No gene is listed for this step.
Step 4: 5-Aminolevulinate => Porphobilinogen. 2 5-Aminolevulinate <=> Porphobilinogen + 2 H2O (R00036, EC 4.2.1.24). Catalysed by porphobilinogen synthase: H375_750.
Step 5: Porphobilinogen => Hydroxymethylbilane. 4 Porphobilinogen + H2O <=> Hydroxymethylbilane + 4 Ammonia (R00084, EC 2.5.1.61). Catalysed by hydroxymethylbilane synthase: H375_1430.
Step 6: Hydroxymethylbilane => Uroporphyrinogen III. Reaction R03165. No gene is listed for this step.
Step 7: Uroporphyrinogen III => Coproporphyrinogen III. Uroporphyrinogen III <=> Coproporphyrinogen III + 4 CO2 (R03197, EC 4.1.1.37). Catalysed by uroporphyrinogen decarboxylase: H375_6300.
Step 8: Coproporphyrinogen III => Protoporphyrinogen IX. Coproporphyrinogen III + Oxygen <=> Protoporphyrinogen IX + 2 CO2 + 2 H2O (R03220, EC 1.3.3.3). Catalysed by coproporphyrinogen III oxidase: H375_6330.
Step 9: Protoporphyrinogen IX => Protoporphyrin. Protoporphyrinogen IX + 3 Acceptor <=> Protoporphyrin + 3 Reduced acceptor (R12605, EC 1.3.99.-). Catalysed by protoporphyrinogen IX oxidase: H375_6320.
Step 10: Protoporphyrin => Heme. Protoporphyrin + Fe2+ <=> Heme + 2 H+ (R00310, EC 4.98.1.1). Catalysed by protoporphyrin/coproporphyrin ferrochelatase: H375_6310.

[C1-unit interconversion, prokaryotes (module M00140, partly present)]
Step 1: Tetrahydrofolate => 5,10-Methylenetetrahydrofolate. 5,10-Methylenetetrahydrofolate + Glycine + H2O <=> Tetrahydrofolate + L-Serine (R00945, EC 2.1.2.1). Catalysed by glycine hydroxymethyltransferase: H375_7820.
Step 2: 5,10-Methylenetetrahydrofolate <=> 5,10-Methenyltetrahydrofolate. 5,10-Methylenetetrahydrofolate + NADP+ <=> 5,10-Methenyltetrahydrofolate + NADPH (R01220, EC 1.5.1.5). Catalysed by methylenetetrahydrofolate dehydrogenase (NADP+) / methenyltetrahydrofolate cyclohydrolase: H375_970.
Step 3: 5,10-Methenyltetrahydrofolate <=> 10-Formyltetrahydrofolate. 5,10-Methenyltetrahydrofolate + H2O <=> 10-Formyltetrahydrofolate + H+ (R01655, EC 3.5.4.9). Catalysed by methylenetetrahydrofolate dehydrogenase (NADP+) / methenyltetrahydrofolate cyclohydrolase: H375_970.
Step 4: 10-Formyltetrahydrofolate => Tetrahydrofolate. Reaction R00943. No gene is listed for this step.

[Adenine ribonucleotide biosynthesis, IMP => ADP,ATP (module M00049, partly present)]
Step 1: IMP => N6-(1,2-Dicarboxyethyl)-AMP. Reaction R01135. No gene is listed for this step.
Step 2: N6-(1,2-Dicarboxyethyl)-AMP => AMP. Reaction R01083. No gene is listed for this step.
Step 3: AMP => ADP. ATP + AMP <=> 2 ADP (R00127, EC 2.7.4.3). Catalysed by adenylate kinase: H375_8940.
Step 4: ADP => ATP. ATP + NDP <=> ADP + Nucleoside triphosphate (R00331, EC 2.7.4.6). Catalysed by nucleoside-diphosphate kinase: H375_5750.

[Further reactions]
- Demethylmenaquinol => Menaquinol. Demethylmenaquinol + S-Adenosyl-L-methionine <=> Menaquinol + S-Adenosyl-L-homocysteine (R09736, EC 2.1.1.163). Catalysed by demethylmenaquinone methyltransferase / 2-methoxy-6-polyprenyl-1,4-benzoquinol methylase: H375_8520.
- Coproporphyrin III => Fe-coproporphyrin III. Fe-coproporphyrin III + 2 H+ <=> Coproporphyrin III + Fe2+ (R11329, EC 4.99.1.9). Catalysed by protoporphyrin/coproporphyrin ferrochelatase: H375_6310.
- Glycine => 5-Aminolevulinate. Succinyl-CoA + Glycine <=> 5-Aminolevulinate + CoA + CO2 (R00830, EC 2.3.1.37). Catalysed by 5-aminolevulinate synthase: H375_6770.
- Dihydropteroate => Dihydrofolate. ATP + Dihydropteroate + L-Glutamate <=> ADP + Orthophosphate + Dihydrofolate (R02237, EC 6.3.2.12, 6.3.2.17). Catalysed by dihydrofolate synthase / folylpolyglutamate synthase: H375_790.
- UDP-glucose => UDP-glucuronate. UDP-glucose + H2O + 2 NAD+ <=> UDP-glucuronate + 2 NADH + 2 H+ (R00286, EC 1.1.1.22). Catalysed by UDPglucose 6-dehydrogenase: H375_7440.
- L-Valine <=> 3-Methyl-2-oxobutanoic acid. L-Valine + 2-Oxoglutarate <=> 3-Methyl-2-oxobutanoic acid + L-Glutamate (R01214, EC 2.6.1.42). Catalysed by branched-chain amino acid aminotransferase: H375_1810.
- Dephospho-CoA => CoA. ATP + Dephospho-CoA <=> ADP + CoA (R00130, EC 2.7.1.24). Catalysed by dephospho-CoA kinase: H375_7930.
- Heme => Heme O. Heme + H2O + trans,trans-Farnesyl diphosphate <=> Heme O + Diphosphate (R07411, EC 2.5.1.141). Catalysed by heme o synthase: H375_2640.
- Heme O => Heme A. Heme O + H2O + 2 Acceptor <=> Heme A + 2 Reduced acceptor (R07412, EC 1.17.99.9). Catalysed by heme a synthase: H375_3600.
- GTP => 7,8-Dihydroneopterin 3'-triphosphate. GTP + H2O <=> 7,8-Dihydroneopterin 3'-triphosphate + Formate (R00424, EC 3.5.4.16). Catalysed by GTP cyclohydrolase IA: H375_2280.
- 7,8-Dihydroneopterin 3'-triphosphate => 6-Pyruvoyltetrahydropterin. 7,8-Dihydroneopterin 3'-triphosphate <=> 6-Pyruvoyltetrahydropterin + Triphosphate (R04286, EC 4.2.3.12). Catalysed by 6-pyruvoyltetrahydropterin/6-carboxytetrahydropterin synthase: H375_4460.
- NAD+ => NADP+. ATP + NAD+ <=> ADP + NADP+ (R00104, EC 2.7.1.23). Catalysed by NAD+ kinase: H375_1690.
- Tetrahydrofolate <=> THF-L-glutamate. ATP + Tetrahydrofolate + L-Glutamate <=> ADP + Orthophosphate + THF-L-glutamate (R00942, EC 6.3.2.17). Catalysed by dihydrofolate synthase / folylpolyglutamate synthase: H375_790.
- Enzyme N6-(dihydrolipoyl)lysine <=> Enzyme N6-(lipoyl)lysine. Enzyme N6-(dihydrolipoyl)lysine + NAD+ <=> Enzyme N6-(lipoyl)lysine + NADH + H+ (R07618, EC 1.8.1.4). Catalysed by dihydrolipoyl dehydrogenase: H375_7180.
- L-Methionine => S-Adenosyl-L-methionine. Orthophosphate + Diphosphate + S-Adenosyl-L-methionine <=> ATP + L-Methionine + H2O (R00177, EC 2.5.1.6). Catalysed by S-adenosylmethionine synthetase: H375_7460.
- THF-polyglutamate <=> THF-polyglutamate. ATP + THF-polyglutamate(n) + L-Glutamate <=> ADP + Orthophosphate + THF-polyglutamate(n+1) (R04241, EC 6.3.2.17). Catalysed by dihydrofolate synthase / folylpolyglutamate synthase: H375_790.

[Modules complete in this genome]
- Pyrimidine ribonucleotide biosynthesis, UMP => UDP/UTP,CDP/CTP (M00052)
- Lipoic acid biosynthesis, plants and bacteria, octanoyl-ACP => dihydrolipoyl-E2/H (M00881)
